One subsystem of SRR9222354.asm1 (Gibbons-Lab/2021_microbiome_course_data), a genome-scale metabolic model of an organism or community that the file does not name: 4 reactions and 3 genes.
The model file names no subsystems; reactions are grouped by the subsystem or pathway that their identifiers have in BiGG, VMH, KEGG or MetaCyc, so a group may be only a fragment of its pathway.

1. 4 acetamidobutyrate deacetylase, EC 3.5.1.63
   4 Acetamidobutanoate + H2O → 4-Aminobutanoate + Acetate  (cytosol)

2. Choline dehydrogenase, EC 1.1.1.1
   Choline + Nicotinamide adenine dinucleotide → Betaine aldehyde + H+ + Nicotinamide adenine dinucleotide - reduced  (cytosol)
   Genes: k79_113_32 or k79_32_67

3. D amino acid oxidase, EC 1.4.3.19, 1.4.3.3
   D-Alanine + H2O + O2 → Hydrogen peroxide + Ammonium + Pyruvate  (cytosol)
   Genes: k79_105_15

4. NH4OH dissociation
   H+ + Ammonium hydroxide ⇌ H2O + Ammonium  (cytosol)

Genes: k79_113_32, k79_32_67, k79_105_15

Subsystem: Other Amino Acid Metabolism